Organism: Campylobacter jejuni subsp. jejuni M1
Category: Metabolite Pathway / Metabolic
Propagated by homology from SMP0000854

Summary:
Beta-D-glucuronosides, D-glucuronate and D-fructuronate can be used as a source of carbon for E.coli. They are imported into E.coli's periplasmic space by membrane-associated protein (UidC/gusC), and are further imported into cytoplasm by hydrogen symporter. Beta-glucuronides undergoes hydrolysis by beta-D-glucuronidase to form D-glucuronate. D-glucuronate is isomerized by D-glucuronate isomerase to form D-fructuronate. D-fructuronate is further reduced to D-mannonate by D-mannonate oxidoreductase. D-mannonate dehydratase dehydrated to yield 2-dehydro-3-deoxy-D-gluconate. At this point, a common enzyme, 2-keto-3-deoxygluconokinase, phosphorylates 2-dehydro-3-deoxy-D-gluconate to yield 2-dehydro-3-deoxy-D-gluconate-6-phosphate. This product is then process by KHG/KDPG aldolase which in turn produces D-Glyceraldehyde 3-phosphate and Pyruvic Acid which then go into their respective sub pathways: glycolysis and pyruvate dehydrogenase. The pathway can also start from 3 other points: a hydrogen ion symporter (gluconate/fructuronate transporter GntP) of D-fructuronate, a hydrogen ion symporter (Hexuronate transporter) of aldehydo-D-galacturonate that spontaneously turns into D-tagaturonate. This compound can also be obtained by the reaction of aldehydo-L-galactonate with a NAD dependent l-galactonate oxidoreductase resulting in the release of NADH, hydrogen ion. Tagaturonate then undergoes an NADH-dependent reduction to D-altronate through an altronate oxidoreductase. D-altronate undergoes dehydration to yield 2-dehydro-3-deoxy-D-gluconate, the third and last point where the reaction can start from a hydrogen symporter of a 2-dehydro-3-deoy-D-gluconate.

Pathway: Hexuronide and Hexuronate Degradation (SMP0449840)